# De Novo Triacylglycerol Biosynthesis TG(a-25:0/15:0/22:0) (SMP0038862, PW039766)

Organism: Homo sapiens
Category: Metabolite Pathway / Metabolic

## Description
A triglyceride (TG, triacylglycerol, TAG, or triacylglyceride) is an ester derived from glycerol and three fatty acids. Triglycerides are the main constituents of body fat in humans and other animals, as well as vegetable fat. They are also present in the blood to enable the bidirectional transference of adipose fat and blood glucose from the liver, and are a major component of human skin oils. (Wikipedia) De novo biosynthesis of triglycerides is also known as the phosphatidic acid pathway, and it is mainly associated with the liver and adipose tissue. All membrane-localized enzymes are coloured dark green in the image. First, dihydroxyacetone phosphate (or glycerone phosphate) from glycolysis is used by the cytosolic enzyme glycerol-3-phosphate dehydrogenase [NAD(+)] to synthesize sn-glycerol 3-phosphate. Second, the mitochondrial outer membrane enzyme glycerol-3-phosphate acyltransferase esterifies an acyl-group to the sn-1 position of sn-glycerol 3-phosphate to form 1-acyl-sn-glycerol 3-phosphate (lysophosphatidic acid or LPA). The next three steps are localized to the endoplasmic reticulum membrane. The enzyme 1-acyl-sn-glycerol-3-phosphate acyltransferase converts LPA into phosphatidic acid (1,2-diacyl-sn-glycerol 3-phosphate) by esterifying an acyl-group to the sn-2 position of the glycerol backbone. Next, magnesium-dependent phosphatidate phosphatase catalyzes the conversion of phosphatidic acid into diacylglycerol. Last, the enzyme diacylglycerol O-acyltransferase synthesizes triacylglycerol from diacylglycerol and a fatty acyl-CoA.

## Reactions and transport
1. NADH + Dihydroxyacetone phosphate + Hydrogen Ion => NAD + Glycerol 3-phosphate; catalysed by Glycerol-3-phosphate dehydrogenase [NAD(+)], cytoplasmic (GPD1)
2. Anteisopentacosanoyl-CoA + Glycerol 3-phosphate => Coenzyme A + LPA(a-25:0/0:0); catalysed by Glycerol-3-phosphate acyltransferase 1, mitochondrial (GPAM)
3. LPA(a-25:0/0:0) + Pentadecanoyl-CoA => Coenzyme A + PA(a-25:0/15:0); catalysed by 1-acyl-sn-glycerol-3-phosphate acyltransferase alpha (AGPAT1)
4. PA(a-25:0/15:0) + Water => DG(a-25:0/15:0/0:0) + Phosphate; catalysed by Phosphatidate phosphatase LPIN1 (LPIN1)
5. DG(a-25:0/15:0/0:0) + Docosanoyl-CoA => Coenzyme A + TG(a-25:0/15:0/22:0); catalysed by Diacylglycerol O-acyltransferase 1 (DGAT1)

## Linked pathways
Glycolysis via Dihydroxyacetone phosphate

## Proteins
Glycerol-3-phosphate acyltransferase 1, mitochondrial (GPAM, Q9HCL2); Glycerol-3-phosphate dehydrogenase [NAD(+)], cytoplasmic (GPD1, P21695); 1-acyl-sn-glycerol-3-phosphate acyltransferase alpha (AGPAT1, Q99943); Diacylglycerol O-acyltransferase 1 (DGAT1, O75907); Phosphatidate phosphatase LPIN1 (LPIN1, Q14693)

## Metabolites
Anteisopentacosanoyl-CoA; Coenzyme A; DG(a-25:0/15:0/0:0); Dihydroxyacetone phosphate; Docosanoyl-CoA; Glycerol 3-phosphate; Hydrogen Ion; LPA(a-25:0/0:0); NAD; NADH; PA(a-25:0/15:0); Pentadecanoyl-CoA; Phosphate; TG(a-25:0/15:0/22:0); Water

## References
PMID 18238778, PMID 21873652, PMID 16214399, PMID 8944226, PMID 24549054, PMID 7772607, PMID 14702039, PMID 17974005